Transport, Inner Membrane in an organism or community that the file does not name (part 2 of 2)
Subsystem of lane122s000542_bin.1.s (franciscozorrilla/soil_auxo), a genome-scale metabolic model of an organism or community that the file does not name. It holds 136 reactions and 101 genes.
The model file names no subsystems; reactions are grouped by the subsystem or pathway that their identifiers have in BiGG, VMH, KEGG or MetaCyc, so a group may be only a fragment of its pathway.

75. L-methionine transport via ABC system (periplasm)
   ATP [cytosol] + H2O [cytosol] + L-Methionine [periplasm] -> ADP [cytosol] + H+ [cytosol] + L-Methionine [cytosol] + Phosphate [cytosol]
   Genes: (NODE_1_length_931149_cov_187_710032_830 and NODE_1_length_931149_cov_187_710032_831) or (NODE_1_length_931149_cov_187_710032_831 and NODE_1_length_931149_cov_187_710032_832) or (NODE_1_length_931149_cov_187_710032_830 and NODE_1_length_931149_cov_187_710032_831 and NODE_1_length_931149_cov_187_710032_832)

76. Manganese (Mn+2) transport in via proton symport (periplasm)
   H+ [periplasm] + Manganese [periplasm] -> H+ [cytosol] + Manganese [cytosol]
   Genes: NODE_1_length_931149_cov_187_710032_486

77. Methanesulfonate transport via ABC system (periplasm)
   ATP [cytosol] + H2O [cytosol] + Methanesulfonate [periplasm] -> ADP [cytosol] + H+ [cytosol] + Methanesulfonate [cytosol] + Phosphate [cytosol]
   Genes: NODE_2_length_640104_cov_155_374550_319 or NODE_2_length_640104_cov_155_374550_562 or (NODE_15_length_62505_cov_164_725620_22 and NODE_1_length_931149_cov_187_710032_523) or (NODE_5_length_236978_cov_173_385697_205 and NODE_6_length_236960_cov_146_078786_207) or (NODE_1_length_931149_cov_187_710032_810 and NODE_1_length_931149_cov_187_710032_811 and NODE_1_length_931149_cov_187_710032_812)

78. Nickel transport out via antiport (periplasm)
   H+ [periplasm] + Potassium [periplasm] + Nickel [cytosol] -> H+ [cytosol] + Potassium [cytosol] + Nickel [periplasm]
   Genes: NODE_1_length_931149_cov_187_710032_393

79. Ornithine transport via ABC system (periplasm), EC 3.6.3.21
   ATP [cytosol] + H2O [cytosol] + Ornithine [periplasm] -> ADP [cytosol] + H+ [cytosol] + Ornithine [cytosol] + Phosphate [cytosol]
   Genes: NODE_12_length_97434_cov_187_317070_81 or (NODE_4_length_302355_cov_185_326345_98 and NODE_4_length_302355_cov_185_326345_99)

80. Phosphatidate transport via ABC system (n-C12:0, periplasm)
   ATP [cytosol] + H2O [cytosol] + 1,2-didodecanoyl-sn-glycerol 3-phosphate [cytosol] -> ADP [cytosol] + H+ [cytosol] + 1,2-didodecanoyl-sn-glycerol 3-phosphate [periplasm] + Phosphate [cytosol]
   Genes: NODE_2_length_640104_cov_155_374550_334 or NODE_4_length_302355_cov_185_326345_47

81. Phosphatidate transport via ABC system (n-C14:1, periplasm)
   ATP [cytosol] + H2O [cytosol] + 1,2-ditetradec-7-enoyl-sn-glycerol 3-phosphate [cytosol] -> ADP [cytosol] + H+ [cytosol] + 1,2-ditetradec-7-enoyl-sn-glycerol 3-phosphate [periplasm] + Phosphate [cytosol]
   Genes: NODE_2_length_640104_cov_155_374550_334 or NODE_4_length_302355_cov_185_326345_47

82. Phosphatidate transport via ABC system (n-C16:0, periplasm)
   ATP [cytosol] + H2O [cytosol] + 1,2-dihexadecanoyl-sn-glycerol 3-phosphate [cytosol] -> ADP [cytosol] + H+ [cytosol] + 1,2-dihexadecanoyl-sn-glycerol 3-phosphate [periplasm] + Phosphate [cytosol]
   Genes: NODE_2_length_640104_cov_155_374550_334 or NODE_4_length_302355_cov_185_326345_47

83. Phosphatidate transport via ABC system (n-C18:1, periplasm)
   ATP [cytosol] + H2O [cytosol] + 1,2-dioctadec-11-enoyl-sn-glycerol 3-phosphate [cytosol] -> ADP [cytosol] + H+ [cytosol] + 1,2-dioctadec-11-enoyl-sn-glycerol 3-phosphate [periplasm] + Phosphate [cytosol]
   Genes: NODE_2_length_640104_cov_155_374550_334 or NODE_4_length_302355_cov_185_326345_47

84. Phosphatidylethanolamine transport via ABC system (n-C12:0, periplasm)
   ATP [cytosol] + H2O [cytosol] + Phosphatidylethanolamine (didodecanoyl, n-C12:0) [cytosol] -> ADP [cytosol] + H+ [cytosol] + Phosphatidylethanolamine (didodecanoyl, n-C12:0) [periplasm] + Phosphate [cytosol]
   Genes: NODE_2_length_640104_cov_155_374550_334 or NODE_4_length_302355_cov_185_326345_47

85. Phosphatidylethanolamine transport via ABC system (n-C14:1, periplasm)
   ATP [cytosol] + H2O [cytosol] + Phosphatidylethanolamine (ditetradec-7-enoyl, n-C14:1) [cytosol] -> ADP [cytosol] + H+ [cytosol] + Phosphatidylethanolamine (ditetradec-7-enoyl, n-C14:1) [periplasm] + Phosphate [cytosol]
   Genes: NODE_2_length_640104_cov_155_374550_334 or NODE_4_length_302355_cov_185_326345_47

86. Phosphatidylethanolamine transport via ABC system (n-C16:0, periplasm)
   ATP [cytosol] + H2O [cytosol] + Phosphatidylethanolamine (dihexadecanoyl, n-C16:0) [cytosol] -> ADP [cytosol] + H+ [cytosol] + Phosphatidylethanolamine (dihexadecanoyl, n-C16:0) [periplasm] + Phosphate [cytosol]
   Genes: NODE_2_length_640104_cov_155_374550_334 or NODE_4_length_302355_cov_185_326345_47

87. Phosphatidylethanolamine transport via ABC system (n-C16:1, periplasm)
   ATP [cytosol] + H2O [cytosol] + Phosphatidylethanolamine (dihexadec-9enoyl, n-C16:1) [cytosol] -> ADP [cytosol] + H+ [cytosol] + Phosphatidylethanolamine (dihexadec-9enoyl, n-C16:1) [periplasm] + Phosphate [cytosol]
   Genes: NODE_2_length_640104_cov_155_374550_334 or NODE_4_length_302355_cov_185_326345_47

88. Phosphatidylethanolamine transport via ABC system (n-C18:1, periplasm)
   ATP [cytosol] + H2O [cytosol] + Phosphatidylethanolamine (dioctadec-11-enoyl, n-C18:1) [cytosol] -> ADP [cytosol] + H+ [cytosol] + Phosphatidylethanolamine (dioctadec-11-enoyl, n-C18:1) [periplasm] + Phosphate [cytosol]
   Genes: NODE_2_length_640104_cov_155_374550_334 or NODE_4_length_302355_cov_185_326345_47

89. Phosphatidylglycerol transport via ABC system (n-C12:0, periplasm)
   ATP [cytosol] + H2O [cytosol] + Phosphatidylglycerol (didodecanoyl, n-C12:0) [cytosol] -> ADP [cytosol] + H+ [cytosol] + Phosphatidylglycerol (didodecanoyl, n-C12:0) [periplasm] + Phosphate [cytosol]
   Genes: NODE_2_length_640104_cov_155_374550_334 or NODE_4_length_302355_cov_185_326345_47

90. Phosphatidylglycerol transport via ABC system (n-C14:0, periplasm)
   ATP [cytosol] + H2O [cytosol] + Phosphatidylglycerol (ditetradecanoyl, n-C14:0) [cytosol] -> ADP [cytosol] + H+ [cytosol] + Phosphatidylglycerol (ditetradecanoyl, n-C14:0) [periplasm] + Phosphate [cytosol]
   Genes: NODE_2_length_640104_cov_155_374550_334 or NODE_4_length_302355_cov_185_326345_47

91. Phosphatidylglycerol transport via ABC system (n-C14:1, periplasm)
   ATP [cytosol] + H2O [cytosol] + Phosphatidylglycerol (ditetradec-7-enoyl, n-C14:1) [cytosol] -> ADP [cytosol] + H+ [cytosol] + Phosphatidylglycerol (ditetradec-7-enoyl, n-C14:1) [periplasm] + Phosphate [cytosol]
   Genes: NODE_2_length_640104_cov_155_374550_334 or NODE_4_length_302355_cov_185_326345_47

92. Phosphatidylglycerol transport via ABC system (n-C16:0, periplasm)
   ATP [cytosol] + H2O [cytosol] + Phosphatidylglycerol (dihexadecanoyl, n-C16:0) [cytosol] -> ADP [cytosol] + H+ [cytosol] + Phosphatidylglycerol (dihexadecanoyl, n-C16:0) [periplasm] + Phosphate [cytosol]
   Genes: NODE_2_length_640104_cov_155_374550_334 or NODE_4_length_302355_cov_185_326345_47

93. Phosphatidylglycerol transport via ABC system (n-C16:1, periplasm)
   ATP [cytosol] + H2O [cytosol] + Phosphatidylglycerol (dihexadec-9-enoyl, n-C16:1) [cytosol] -> ADP [cytosol] + H+ [cytosol] + Phosphatidylglycerol (dihexadec-9-enoyl, n-C16:1) [periplasm] + Phosphate [cytosol]
   Genes: NODE_2_length_640104_cov_155_374550_334 or NODE_4_length_302355_cov_185_326345_47

94. Phosphatidylglycerol transport via ABC system (n-C18:0, periplasm)
   ATP [cytosol] + H2O [cytosol] + Phosphatidylglycerol (dioctadecanoyl, n-C18:0) [cytosol] -> ADP [cytosol] + H+ [cytosol] + Phosphatidylglycerol (dioctadecanoyl, n-C18:0) [periplasm] + Phosphate [cytosol]
   Genes: NODE_2_length_640104_cov_155_374550_334 or NODE_4_length_302355_cov_185_326345_47

95. Phosphatidylglycerol transport via ABC system (n-C18:1, periplasm)
   ATP [cytosol] + H2O [cytosol] + Phosphatidylglycerol (dioctadec-11-enoyl, n-C18:1) [cytosol] -> ADP [cytosol] + H+ [cytosol] + Phosphatidylglycerol (dioctadec-11-enoyl, n-C18:1) [periplasm] + Phosphate [cytosol]
   Genes: NODE_2_length_640104_cov_155_374550_334 or NODE_4_length_302355_cov_185_326345_47

96. Phosphatidylglycerophosphate transport via ABC system (n-C16:0, periplasm)
   ATP [cytosol] + H2O [cytosol] + Phosphatidylglycerophosphate (dihexadecanoyl, n-C16:0) [cytosol] -> ADP [cytosol] + H+ [cytosol] + Phosphatidylglycerophosphate (dihexadecanoyl, n-C16:0) [periplasm] + Phosphate [cytosol]
   Genes: NODE_2_length_640104_cov_155_374550_334 or NODE_4_length_302355_cov_185_326345_47

97. Phosphatidylglycerophosphate transport via ABC system (n-C18:1, periplasm)
   ATP [cytosol] + H2O [cytosol] + Phosphatidylglycerophosphate (dioctadec-11-enoyl, n-C18:1) [cytosol] -> ADP [cytosol] + H+ [cytosol] + Phosphatidylglycerophosphate (dioctadec-11-enoyl, n-C18:1) [periplasm] + Phosphate [cytosol]
   Genes: NODE_2_length_640104_cov_155_374550_334 or NODE_4_length_302355_cov_185_326345_47

98. Phosphate transport in via three Na+ symporter (periplasm)
   3 Sodium [periplasm] + Phosphate [periplasm] -> 3 Sodium [cytosol] + Phosphate [cytosol]

99. L-Prolinylglycine (Pro-Gly) transport via ABC system (periplasm)
   ATP [cytosol] + H2O [cytosol] + L-Prolinylglycine [periplasm] -> ADP [cytosol] + H+ [cytosol] + Phosphate [cytosol] + L-Prolinylglycine [cytosol]
   Genes: (NODE_11_length_100808_cov_153_565605_56 and NODE_11_length_100808_cov_153_565605_57 and NODE_5_length_236978_cov_173_385697_34 and NODE_5_length_236978_cov_173_385697_35) or (NODE_11_length_100808_cov_153_565605_56 and NODE_1_length_931149_cov_187_710032_141 and NODE_5_length_236978_cov_173_385697_34 and NODE_5_length_236978_cov_173_385697_35) or (NODE_10_length_131541_cov_145_015198_2 and NODE_11_length_100808_cov_153_565605_56 and NODE_1_length_931149_cov_187_710032_492 and NODE_5_length_236978_cov_173_385697_34 and NODE_5_length_236978_cov_173_385697_35) or (NODE_10_length_131541_cov_145_015198_2 and NODE_1_length_931149_cov_187_710032_492 and NODE_1_length_931149_cov_187_710032_493 and NODE_5_length_236978_cov_173_385697_34 and NODE_5_length_236978_cov_173_385697_35)

100. Putrescine transport via ABC system (periplasm), EC 3.6.3.31
   ATP [cytosol] + H2O [cytosol] + Putrescine [periplasm] -> ADP [cytosol] + H+ [cytosol] + Phosphate [cytosol] + Putrescine [cytosol]
   Genes: (NODE_12_length_97434_cov_187_317070_66 and NODE_12_length_97434_cov_187_317070_67) or (NODE_12_length_97434_cov_187_317070_66 and NODE_3_length_309738_cov_197_104995_270) or (NODE_7_length_231275_cov_158_784103_206 and NODE_7_length_231275_cov_158_784103_207) or (NODE_2_length_640104_cov_155_374550_590 and NODE_7_length_231275_cov_158_784103_206 and NODE_7_length_231275_cov_158_784103_207) or (NODE_12_length_97434_cov_187_317070_67 and NODE_12_length_97434_cov_187_317070_68 and NODE_12_length_97434_cov_187_317070_69 and NODE_3_length_309738_cov_197_104995_267) or (NODE_12_length_97434_cov_187_317070_67 and NODE_12_length_97434_cov_187_317070_68 and NODE_12_length_97434_cov_187_317070_69 and NODE_6_length_236960_cov_146_078786_199) or (NODE_2_length_640104_cov_155_374550_590 and NODE_2_length_640104_cov_155_374550_591 and NODE_7_length_231275_cov_158_784103_206 and NODE_7_length_231275_cov_158_784103_207)

101. Putrescine transport in via proton symport
   H+ [periplasm] + Putrescine [periplasm] -> H+ [cytosol] + Putrescine [cytosol]
   Genes: NODE_2_length_640104_cov_155_374550_452

102. D-ribose transport via ABC system (periplasm), EC 3.6.3.17
   ATP [cytosol] + H2O [cytosol] + D-Ribose [periplasm] -> ADP [cytosol] + H+ [cytosol] + Phosphate [cytosol] + D-Ribose [cytosol]
   Genes: NODE_8_length_161753_cov_174_913778_97 or (NODE_1_length_931149_cov_187_710032_183 and NODE_1_length_931149_cov_187_710032_184 and NODE_1_length_931149_cov_187_710032_185) or (NODE_1_length_931149_cov_187_710032_183 and NODE_1_length_931149_cov_187_710032_184 and NODE_1_length_931149_cov_187_710032_186) or (NODE_1_length_931149_cov_187_710032_184 and NODE_1_length_931149_cov_187_710032_185 and NODE_1_length_931149_cov_187_710032_186) or (NODE_2_length_640104_cov_155_374550_146 and NODE_2_length_640104_cov_155_374550_147 and NODE_4_length_302355_cov_185_326345_7) or (NODE_2_length_640104_cov_155_374550_147 and NODE_4_length_302355_cov_185_326345_178 and NODE_4_length_302355_cov_185_326345_7) or (NODE_1_length_931149_cov_187_710032_183 and NODE_1_length_931149_cov_187_710032_184 and NODE_1_length_931149_cov_187_710032_185 and NODE_1_length_931149_cov_187_710032_186)

103. Salmochelin S4 transport via ABC system periplasm
   ATP [cytosol] + H2O [cytosol] + Salmochelin-S4 [cytosol] -> ADP [cytosol] + H+ [cytosol] + Phosphate [cytosol] + Salmochelin-S4 [periplasm]
   Genes: NODE_8_length_161753_cov_174_913778_28

104. Shikimate transport in via proton symport (periplasm)
   H+ [periplasm] + Shikimate [periplasm] -> H+ [cytosol] + Shikimate [cytosol]
   Genes: NODE_5_length_236978_cov_173_385697_51

105. Sulfite transport via ABC system (periplasm)
   ATP [cytosol] + H2O [cytosol] + Sulfite [periplasm] -> ADP [cytosol] + H+ [cytosol] + Phosphate [cytosol] + Sulfite [cytosol]
   Genes: NODE_13_length_95613_cov_165_162986_46

106. Sulfoacetate transport via ABC system (periplasm)
   ATP [cytosol] + H2O [cytosol] + Sulfoacetate [periplasm] -> ADP [cytosol] + H+ [cytosol] + Phosphate [cytosol] + Sulfoacetate [cytosol]
   Genes: NODE_2_length_640104_cov_155_374550_319 or NODE_2_length_640104_cov_155_374550_562 or (NODE_15_length_62505_cov_164_725620_22 and NODE_1_length_931149_cov_187_710032_523) or (NODE_5_length_236978_cov_173_385697_205 and NODE_6_length_236960_cov_146_078786_207) or (NODE_1_length_931149_cov_187_710032_810 and NODE_1_length_931149_cov_187_710032_811 and NODE_1_length_931149_cov_187_710032_812)

107. D-tartrate transport via proton symport (3 H) (periplasm)
   3 H+ [periplasm] + D-tartrate [periplasm] -> 3 H+ [cytosol] + D-tartrate [cytosol]
   Genes: NODE_7_length_231275_cov_158_784103_98

108. Taurine transport via ABC system (periplasm), EC 3.6.3.36
   ATP [cytosol] + H2O [cytosol] + Taurine [periplasm] -> ADP [cytosol] + H+ [cytosol] + Phosphate [cytosol] + Taurine [cytosol]
   Genes: (NODE_15_length_62505_cov_164_725620_22 and NODE_1_length_931149_cov_187_710032_523) or (NODE_15_length_62505_cov_164_725620_23 and NODE_5_length_236978_cov_173_385697_204) or (NODE_4_length_302355_cov_185_326345_98 and NODE_5_length_236978_cov_173_385697_204) or (NODE_1_length_931149_cov_187_710032_810 and NODE_1_length_931149_cov_187_710032_811 and NODE_1_length_931149_cov_187_710032_812)

109. Thiamine transport via ABC system (periplasm)
   ATP [cytosol] + H2O [cytosol] + Thiamin [periplasm] -> ADP [cytosol] + H+ [cytosol] + Phosphate [cytosol] + Thiamin [cytosol]
   Genes: NODE_6_length_236960_cov_146_078786_201

110. L-valine transport via ABC system (periplasm)
   ATP [cytosol] + H2O [cytosol] + L-Valine [periplasm] -> ADP [cytosol] + H+ [cytosol] + Phosphate [cytosol] + L-Valine [cytosol]
   Genes: (NODE_1_length_931149_cov_187_710032_126 and NODE_1_length_931149_cov_187_710032_127) or (NODE_1_length_931149_cov_187_710032_126 and NODE_1_length_931149_cov_187_710032_127 and NODE_1_length_931149_cov_187_710032_129)

111. D-xylose transport via ABC system (periplasm)
   ATP [cytosol] + H2O [cytosol] + D-Xylose [periplasm] -> ADP [cytosol] + H+ [cytosol] + Phosphate [cytosol] + D-Xylose [cytosol]
   Genes: NODE_4_length_302355_cov_185_326345_59 and NODE_4_length_302355_cov_185_326345_60 and NODE_4_length_302355_cov_185_326345_61

112. Zinc transport out via antiport (periplasm)
   H+ [periplasm] + Potassium [periplasm] + Zinc [cytosol] -> H+ [cytosol] + Potassium [cytosol] + Zinc [periplasm]
   Genes: NODE_1_length_931149_cov_187_710032_393

113. L-arabinose transport via ABC system (periplasm), EC 3.6.3.17
   L-Arabinose [periplasm] + ATP [cytosol] + H2O [cytosol] -> ADP [cytosol] + L-Arabinose [cytosol] + H+ [cytosol] + Phosphate [cytosol]
   Genes: NODE_2_length_640104_cov_155_374550_148

114. L-arabinose transport via proton antiport (periplasm)
   L-Arabinose [cytosol] + H+ [periplasm] -> L-Arabinose [periplasm] + H+ [cytosol]
   Genes: NODE_8_length_161753_cov_174_913778_52

115. L-arginine transport via ABC system (periplasm), EC 3.6.3.21
   L-Arginine [periplasm] + ATP [cytosol] + H2O [cytosol] -> ADP [cytosol] + L-Arginine [cytosol] + H+ [cytosol] + Phosphate [cytosol]
   Genes: NODE_12_length_97434_cov_187_317070_81 or (NODE_12_length_97434_cov_187_317070_45 and NODE_1_length_931149_cov_187_710032_436) or (NODE_12_length_97434_cov_187_317070_45 and NODE_6_length_236960_cov_146_078786_207) or (NODE_3_length_309738_cov_197_104995_288 and NODE_4_length_302355_cov_185_326345_99) or (NODE_4_length_302355_cov_185_326345_98 and NODE_4_length_302355_cov_185_326345_99)

116. L-arginine transport out via proton antiport (cytoplasm to periplasm)
   L-Arginine [cytosol] + H+ [periplasm] -> L-Arginine [periplasm] + H+ [cytosol]
   Genes: NODE_12_length_97434_cov_187_317070_46

117. Chromate transport via ABC system (periplasm)
   ATP [cytosol] + Chromate [periplasm] + H2O [cytosol] -> ADP [cytosol] + Chromate [cytosol] + H+ [cytosol] + Phosphate [cytosol]
   Genes: NODE_13_length_95613_cov_165_162986_46

118. Chromate transport out via proton antiport (cytoplasm to periplasm)
   Chromate [cytosol] + H+ [periplasm] -> Chromate [periplasm] + H+ [cytosol]

119. D-arabinose transport via proton symport (periplasm)
   D Arabinose [periplasm] + H+ [periplasm] -> D Arabinose [cytosol] + H+ [cytosol]

120. D-arabinose transport via proton antiport (periplasm)
   D Arabinose [cytosol] + H+ [periplasm] -> D Arabinose [periplasm] + H+ [cytosol]
   Genes: NODE_8_length_161753_cov_174_913778_52

121. Iron (II) transport via ABC system (GTP) (periplasm)
   Fe2+ [periplasm] + GTP [cytosol] + H2O [cytosol] -> Fe2+ [cytosol] + GDP [cytosol] + H+ [cytosol] + Phosphate [cytosol]
   Genes: NODE_11_length_100808_cov_153_565605_80

122. Iron(II) transport out via antiport (periplasm)
   Fe2+ [cytosol] + H+ [periplasm] + Potassium [periplasm] -> Fe2+ [periplasm] + H+ [cytosol] + Potassium [cytosol]
   Genes: NODE_1_length_931149_cov_187_710032_393

123. Glycine betaine transport via ABC system (periplasm)
   ATP [cytosol] + Glycine betaine [periplasm] + H2O [cytosol] -> ADP [cytosol] + Glycine betaine [cytosol] + H+ [cytosol] + Phosphate [cytosol]
   Genes: NODE_1_length_931149_cov_187_710032_800

124. Glycine betaine transport via proton antiport (periplasm)
   Glycine betaine [cytosol] + H+ [periplasm] -> Glycine betaine [periplasm] + H+ [cytosol]

125. Glutathione export via ABC system (cytoplasm to periplasm)
   ATP [cytosol] + Reduced glutathione [cytosol] + H2O [cytosol] -> ADP [cytosol] + Reduced glutathione [periplasm] + H+ [cytosol] + Phosphate [cytosol]
   Genes: NODE_9_length_152742_cov_150_557764_139

126. Reduced glutathione via ABC system (periplasm)
   ATP [cytosol] + Reduced glutathione [periplasm] + H2O [cytosol] -> ADP [cytosol] + Reduced glutathione [cytosol] + H+ [cytosol] + Phosphate [cytosol]
   Genes: (NODE_10_length_131541_cov_145_015198_2 and NODE_11_length_100808_cov_153_565605_54 and NODE_1_length_931149_cov_187_710032_140 and NODE_1_length_931149_cov_187_710032_141) or (NODE_10_length_131541_cov_145_015198_2 and NODE_11_length_100808_cov_153_565605_54 and NODE_1_length_931149_cov_187_710032_140 and NODE_2_length_640104_cov_155_374550_378)

127. L-homoserineserine efflux via proton symport
   H+ [periplasm] + L-Homoserine [cytosol] -> H+ [cytosol] + L-Homoserine [periplasm]
   Genes: NODE_1_length_931149_cov_187_710032_566 or NODE_2_length_640104_cov_155_374550_20

128. L homoserine via proton symport
   H+ [periplasm] + L-Homoserine [periplasm] -> H+ [cytosol] + L-Homoserine [cytosol]

129. L-lysine transport via ABC system (periplasm), EC 3.6.3.21
   ATP [cytosol] + H2O [cytosol] + L-Lysine [periplasm] -> ADP [cytosol] + H+ [cytosol] + L-Lysine [cytosol] + Phosphate [cytosol]
   Genes: NODE_12_length_97434_cov_187_317070_81 or (NODE_4_length_302355_cov_185_326345_98 and NODE_4_length_302355_cov_185_326345_99)

130. L-lysine transport out via proton antiport (cytoplasm to periplasm)
   H+ [periplasm] + L-Lysine [cytosol] -> H+ [cytosol] + L-Lysine [periplasm]
   Genes: NODE_12_length_97434_cov_187_317070_46

131. Melibiose transport in via symport (periplasm)
   H+ [periplasm] + Melibiose [periplasm] -> H+ [cytosol] + Melibiose [cytosol]
   Genes: NODE_13_length_95613_cov_165_162986_5

132. Melibiose transport in via antiport (periplasm)
   H+ [periplasm] + Melibiose [cytosol] -> H+ [cytosol] + Melibiose [periplasm]
   Genes: NODE_8_length_161753_cov_174_913778_52

133. Spermidine transport via ABC system (periplasm), EC 3.6.3.31
   ATP [cytosol] + H2O [cytosol] + Spermidine [periplasm] -> ADP [cytosol] + H+ [cytosol] + Phosphate [cytosol] + Spermidine [cytosol]
   Genes: (NODE_7_length_231275_cov_158_784103_206 and NODE_7_length_231275_cov_158_784103_207) or (NODE_2_length_640104_cov_155_374550_590 and NODE_7_length_231275_cov_158_784103_206 and NODE_7_length_231275_cov_158_784103_207) or (NODE_12_length_97434_cov_187_317070_67 and NODE_12_length_97434_cov_187_317070_68 and NODE_12_length_97434_cov_187_317070_69 and NODE_3_length_309738_cov_197_104995_267) or (NODE_12_length_97434_cov_187_317070_67 and NODE_12_length_97434_cov_187_317070_68 and NODE_12_length_97434_cov_187_317070_69 and NODE_6_length_236960_cov_146_078786_199) or (NODE_2_length_640104_cov_155_374550_590 and NODE_2_length_640104_cov_155_374550_591 and NODE_7_length_231275_cov_158_784103_206 and NODE_7_length_231275_cov_158_784103_207)

134. Spermidine transport out via proton antiport (periplasm)
   H+ [periplasm] + Spermidine [cytosol] -> H+ [cytosol] + Spermidine [periplasm]
   Genes: NODE_1_length_931149_cov_187_710032_176 and NODE_1_length_931149_cov_187_710032_806

135. L-threonine transport via ABC system (periplasm)
   ATP [cytosol] + H2O [cytosol] + L-Threonine [periplasm] -> ADP [cytosol] + H+ [cytosol] + Phosphate [cytosol] + L-Threonine [cytosol]
   Genes: (NODE_1_length_931149_cov_187_710032_126 and NODE_1_length_931149_cov_187_710032_127) or (NODE_1_length_931149_cov_187_710032_126 and NODE_1_length_931149_cov_187_710032_127 and NODE_1_length_931149_cov_187_710032_129)

136. L-threonine efflux transport via proton antiport (periplasm)
   H+ [periplasm] + L-Threonine [cytosol] -> H+ [cytosol] + L-Threonine [periplasm]
   Genes: NODE_2_length_640104_cov_155_374550_20